SRR9275512.asm1 (Gibbons-Lab/2021_microbiome_course_data): Polyprenyl Metabolism
Organism: an organism or community that the file does not name
8 reactions and 3 genes.
The model file names no subsystems; reactions are grouped by the subsystem or pathway that their identifiers have in BiGG, VMH, KEGG or MetaCyc, so a group may be only a fragment of its pathway.

- 2-C-methyl-D-erythritol 2,4-cyclodiphosphate + 2 Reduced ferredoxin => 2 Oxidized ferredoxin + H2O + Hmbpp c in the cytosol. HMEDS, encoded by k141_26_21.
- 2 H+ + Hmbpp c + NADH => H2O + Isopentenyl diphosphate + NAD+ in the cytosol. HMEDR, encoded by k141_26_131.
- Farnesyl diphosphate + 7 Isopentenyl diphosphate => (E,E,E,E,E,E,E,Z,Z) Decaprenyl diphosphate + 7 Diphosphate in the cytosol. DCPDPS, no gene assigned. MetaNetX MNXR97190.
- (E,E,E,E,E,E,E,Z,Z) Decaprenyl diphosphate + Isopentenyl diphosphate + H+ => Diphosphate + Undecaprenyl diphosphate in the cytosol. UDPDPS2, encoded by k141_26_24. MetaNetX MNXR105053.
- Farnesyl diphosphate + 7 Isopentenyl diphosphate => All trans Decaprenyl diphosphate + 7 Diphosphate in the cytosol. Decaprenyl synthase (EC 2.5.1.91), encoded by k141_26_24. Rhea 27802, 27803; KEGG R09249; MetaNetX MNXR97778.
- All trans Decaprenyl diphosphate + Isopentenyl diphosphate + H+ => Diphosphate + Undecaprenyl diphosphate in the cytosol. Undecaprenyl-diphosphate synthase, encoded by k141_26_24. MetaNetX MNXR105052.
- Geranylgeranyl diphosphate + 7 Isopentenyl diphosphate + H+ => 7 Diphosphate + Undecaprenyl diphosphate in the cytosol. IPDPUDCT, encoded by k141_26_24.
- 2-C-methyl-D-erythritol 2,4-cyclodiphosphate + H+ => 1-hydroxy-2-methyl-2-(E)-butenyl 4-diphosphate + H2O in the cytosol. 2C-methyl-D-erythritol 2,4 cyclodiphosphate dehydratase, encoded by k141_26_21. MetaNetX MNXR101447.

Genes: k141_26_24, k141_26_131, k141_26_21